One subsystem of Lactobacillus rhamnosus strain Lrh45 (Tjmoutinho/Lactobacillus), a genome-scale metabolic model of Lacticaseibacillus rhamnosus: 15 reactions and 21 genes.
The model file names no subsystems; reactions are grouped by the subsystem or pathway that their identifiers have in BiGG, VMH, KEGG or MetaCyc, so a group may be only a fragment of its pathway.

- ATP + L-Arabinose ⇌ ADP + H+ + beta-L-Arabinose 1-phosphate in the cytosol. ATP:L-arabinose 1-phosphotransferase (EC 2.7.1.46), encoded by 47715_._174_._peg_._2826 or 47715_._174_._peg_._2831.
- CDPparatose ⇌ CDPtyvelose in the cytosol. CDP-3,6-dideoxy-D-glucose 2-epimerase (EC 5.1.3.10), encoded by 47715_._174_._peg_._92 or 47715_._174_._peg_._93.
- N-Acetyl-D-glucosamine 6-phosphate ⇌ N-Acetyl-D-glucosamine1-phosphate in the cytosol. N-Acetyl-D-glucosamine 1-phosphate 1,6-phosphomutase (EC 5.4.2.3), encoded by 47715_._174_._peg_._1569.
- UTP + N-Acetyl-D-glucosamine1-phosphate ⇌ PPi + UDP-N-acetylglucosamine in the cytosol. UTP:N-acetyl-alpha-D-glucosamine-1-phosphate uridylyltransferase (EC 2.7.7.23), encoded by (47715_._174_._peg_._592 and 47715_._174_._peg_._592) or (47715_._174_._peg_._103 or 47715_._174_._peg_._2603).
- H2O + UDP-N-acetylglucosamine → UDP + N-Acetyl-D-mannosamine in the cytosol. UDP-N-acetyl-D-glucosamine 2-epimerase (EC 3.2.1.183, 5.1.3.14), encoded by 47715_._174_._peg_._92 or 47715_._174_._peg_._93.
- UDP-N-acetylglucosamine ⇌ UDP-N-acetyl-D-galactosamine in the cytosol. UDP-N-acetyl-D-glucosamine 4-epimerase (EC 5.1.3.2, 5.1.3.7), encoded by 47715_._174_._peg_._1450 or 47715_._174_._peg_._3227.
- UDP-N-acetylglucosamine ⇌ UDP-N-acetyl-D-mannosamine in the cytosol. UDP-N-acetyl-D-glucosamine 2-epimerase (EC 5.1.3.14), encoded by 47715_._174_._peg_._92 or 47715_._174_._peg_._93.
- UDP-N-acetylglucosamine + Phosphoenolpyruvate ⇌ Phosphate + UDP-N-acetylglucosamine enolpyruvate in the cytosol. Phosphoenolpyruvate:UDP-N-acetyl-D-glucosamine 1-carboxyvinyl-transferase (EC 2.5.1.7), encoded by 47715_._174_._peg_._2553 or 47715_._174_._peg_._2554.
- NADP + UDP-MurNAc ⇌ NADPH + H+ + UDP-N-acetylglucosamine enolpyruvate in the cytosol. UDP-N-acetylmuramate:NADP+ oxidoreductase (EC 1.1.1.158, 1.3.1.98), encoded by 47715_._174_._peg_._3561.
- H2O + N-Acetyl-D-glucosamine 6-phosphate ⇌ Acetate + D-Glucosamine phosphate in the cytosol. N-Acetyl-D-glucosamine-6-phosphate amidohydrolase (EC 3.5.1.25), encoded by 47715_._174_._peg_._1485 or 47715_._174_._peg_._2891.
- H2O + D-Glucosamine phosphate → NH3 + D-fructose-6-phosphate in the cytosol. D-glucosamine-6-phosphate aminohydrolase (ketol isomerizing) (EC 3.5.99.6), encoded by 47715_._174_._peg_._834.
- D-Glucosamine1-phosphate ⇌ D-Glucosamine phosphate in the cytosol. D-Glucosamine 1-phosphate 1,6-phosphomutase (EC 5.4.2.10), encoded by 47715_._174_._peg_._1735 or 47715_._174_._peg_._1736 or 47715_._174_._peg_._365.
- UDP-glucose ⇌ H2O + UDP-4-oxo-6-deoxy-D-glucose in the cytosol. UDP-glucose 4,6-hydro-lyase (UDP-4-dehydro-6-deoxy-D-glucose-forming) (EC 4.2.1.76), encoded by 47715_._174_._peg_._187.
- Acetyl-CoA + D-Glucosamine1-phosphate → CoA + H+ + N-Acetyl-D-glucosamine1-phosphate in the cytosol. Acetyl-CoA:D-glucosamine-1-phosphate N-acetyltransferase (EC 2.3.1.157), encoded by 47715_._174_._peg_._592 and 47715_._174_._peg_._592.
- ATP + D-Galacturonate ⇌ ADP + H+ + D-Galacturonate 1-phosphate in the cytosol. ATP:D-galacturonate 1-phosphotransferase (EC 2.7.1.44), encoded by 47715_._174_._peg_._2688.

Subsystem: Amino sugar and nucleotide sugar metabolism